metaCyc (sthiele/pyasp): flaviolin dimer and mompain biosynthesis
Organism: an organism or community that the file does not name
4 reactions.
The model file names no subsystems; reactions are grouped by the subsystem or pathway that their identifiers have in BiGG, VMH, KEGG or MetaCyc, so a group may be only a fragment of its pathway.

reaction | equation | compartment | EC | gene rule | PMID
RXN-9931 | 5 malonyl-CoA: C24H33N7O19P3S ⇌ 1,3,6,8-naphthalenetetrol: C10H8O4 + CO2: CO2 + 5 coenzyme A: C21H32N7O16P3S | CCO-CYTOSOL | - | - | -
RXN-9930 | 1,3,6,8-naphthalenetetrol: C10H8O4 + H2O: H2O ⇌ 5 H+: H + flaviolin: C10H5O5 | CCO-CYTOSOL | - | - | -
RXN-9932: flaviolin,NADPH:oxygen oxidoreductase | 2 flaviolin: C10H5O5 + NADPH: C21H26N7O17P3 + H+: H + oxygen: O2 ⇌ 3,3'-biflaviolin: C20H8O10 + NADP+: C21H25N7O17P3 + 2 H2O: H2O | CCO-CYTOSOL | - | - | -
RXN-9933: flaviolin,NADPH:oxygen oxidoreductase | 2 flaviolin: C10H5O5 + NADPH: C21H26N7O17P3 + H+: H + oxygen: O2 ⇌ 3,8'-biflaviolin: C20H8O10 + NADP+: C21H25N7O17P3 + 2 H2O: H2O | CCO-CYTOSOL | - | - | -